SRR9206407.asm1 (Gibbons-Lab/2021_microbiome_course_data): Nicotinate and nicotinamide metabolism
Organism: an organism or community that the file does not name
3 reactions and 2 genes.
The model file names no subsystems; reactions are grouped by the subsystem or pathway that their identifiers have in BiGG, VMH, KEGG or MetaCyc, so a group may be only a fragment of its pathway.

reaction | equation | compartment | EC | gene rule | PMID
ASPO2: L-aspartate oxidase | L-Aspartate + NAD+ -> 2 H+ + Iminoaspartate + NADH | cytosol | 1.4.1.21 | k141_38_24 or k141_61_96 | -
ASPO2y: L-aspartate oxidase | L-Aspartate + NADP+ -> 2 H+ + Iminoaspartate + NADPH | cytosol | 1.4.1.21 | k141_38_24 or k141_61_96 | -
NAPRT: NAPRTase (rev) | H+ + Nicotinate + 5-Phospho-alpha-D-ribose 1-diphosphate <-> Nicotinate D-ribonucleotide + Diphosphate | cytosol | 2.4.2.11 | - | -